One subsystem of MAGs_co_8030 (ParkinsonLab/ChickenGIT_modeling), a genome-scale metabolic model of an organism or community that the file does not name: 11 reactions and 1 gene.

- Phosphate + Adenosine <=> Ribose 1-phosphate + Adenine in the cytosol. Adenosine:phosphate alpha-D-ribosyltransferase (EC 2.4.2.1), encoded by MAGs_co_8030_fna21_8896_8141. KEGG R01561; MetaNetX MNXR103343.
- Phosphate + Deoxyadenosine <=> Adenine + deoxyribose-1-phosphate in the cytosol. Deoxyadenosine:orthophosphate ribosyltransferase (EC 2.4.2.1), encoded by MAGs_co_8030_fna21_8896_8141. KEGG R02557; MetaNetX MNXR103344.
- Phosphate + Deoxyguanosine <=> Guanine + deoxyribose-1-phosphate in the cytosol. Deoxyguanosine:orthophosphate ribosyltransferase (EC 2.4.2.1), encoded by MAGs_co_8030_fna21_8896_8141. KEGG R01969; MetaNetX MNXR103346.
- Phosphate + Guanosine <=> Ribose 1-phosphate + Guanine in the cytosol. guanosine:phosphate alpha-D-ribosyltransferase (EC 2.4.2.1), encoded by MAGs_co_8030_fna21_8896_8141. KEGG R02147; MetaNetX MNXR103345.
- Phosphate + Inosine <=> Ribose 1-phosphate + HYXN in the cytosol. inosine:phosphate alpha-D-ribosyltransferase (EC 2.4.2.1), encoded by MAGs_co_8030_fna21_8896_8141. KEGG R01863; MetaNetX MNXR103347.
- Phosphate + Deoxyinosine <=> HYXN + deoxyribose-1-phosphate in the cytosol. Deoxyinosine:orthophosphate ribosyltransferase (EC 2.4.2.1), encoded by MAGs_co_8030_fna21_8896_8141. KEGG R02748; MetaNetX MNXR103348.
- Phosphate + Deoxyuridine <=> Uracil + deoxyribose-1-phosphate in the cytosol. deoxyuridine:orthophosphate 2-deoxy-D-ribosyltransferase (EC 2.4.2.1), encoded by MAGs_co_8030_fna21_8896_8141. KEGG R02484; MetaNetX MNXR97818.
- Phosphate + Nebularine <=> Ribose 1-phosphate + Purine in the cytosol. purine-nucleoside:phosphate ribosyltransferase (EC 2.4.2.1), encoded by MAGs_co_8030_fna21_8896_8141. KEGG R08368; MetaNetX MNXR103350.
- Phosphate + N-Ribosylnicotinamide => H+ + Ribose 1-phosphate + Nicotinamide in the cytosol. N-Ribosylnicotinamide:orthophosphate ribosyltransferase (EC 2.4.2.1), encoded by MAGs_co_8030_fna21_8896_8141. KEGG R02294; MetaNetX MNXR103048.
- Phosphate + Nicotinate D-ribonucleoside => H+ + Ribose 1-phosphate + Niacin in the cytosol. Nicotinate D-ribonucleoside:orthophosphate ribosyltransferase (EC 2.4.2.1), encoded by MAGs_co_8030_fna21_8896_8141. KEGG R02295; MetaNetX MNXR102011.
- Phosphate + Xanthosine => Ribose 1-phosphate + XAN in the cytosol. Xanthosine:orthophosphate ribosyltransferase (EC 2.4.2.1), encoded by MAGs_co_8030_fna21_8896_8141. KEGG R02297; MetaNetX MNXR103349.

Subsystem: adenine and adenosine salvage III